Propanoate metabolism - Cedecea neteri ND14a
KEGG pathway cen00640
Organism: Cedecea neteri ND14a (Prokaryotes > Bacteria > Enterobacteria > Cedecea)
Projected from a reference pathway through KEGG orthologs, so not all of it need apply to this organism.
Class: Metabolism > Carbohydrate metabolism

[Reactions]
Propenoyl-CoA <=> 3-Hydroxypropionyl-CoA. 3-Hydroxypropionyl-CoA <=> Propenoyl-CoA + H2O (R03045, EC 4.2.1.17). Catalysed by enoyl-CoA hydratase: LH86_15470; 3-hydroxyacyl-CoA dehydrogenase / enoyl-CoA hydratase / 3-hydroxybutyryl-CoA epimerase: fadJ (LH86_20475); 3-hydroxyacyl-CoA dehydrogenase / enoyl-CoA hydratase / 3-hydroxybutyryl-CoA epimerase / enoyl-CoA isomerase: fadB (LH86_06215).
3-Oxopropanoate => Acetyl-CoA. 3-Oxopropanoate + CoA + NAD+ <=> Acetyl-CoA + CO2 + NADH + H+ (R00705, EC 1.2.1.18, 1.2.1.27). Catalysed by malonate-semialdehyde dehydrogenase (acetylating) / methylmalonate-semialdehyde dehydrogenase: LH86_02030.
3-Oxopropanoate => Acetyl-CoA. 3-Oxopropanoate + CoA + NADP+ <=> Acetyl-CoA + CO2 + NADPH + H+ (R00706, EC 1.2.1.18). Catalysed by malonate-semialdehyde dehydrogenase (acetylating) / methylmalonate-semialdehyde dehydrogenase: LH86_02030.
(Z)-But-2-ene-1,2,3-tricarboxylate <=> (2S,3R)-3-Hydroxybutane-1,2,3-tricarboxylate. (2S,3R)-3-Hydroxybutane-1,2,3-tricarboxylate <=> (Z)-But-2-ene-1,2,3-tricarboxylate + H2O (R04425, EC 4.2.1.99). Catalysed by aconitate hydratase 2 / 2-methylisocitrate dehydratase: LH86_09135; aconitate hydratase A / 2-methylisocitrate dehydratase: LH86_16940.
(2S,3R)-3-Hydroxybutane-1,2,3-tricarboxylate <=> Succinate. (2S,3R)-3-Hydroxybutane-1,2,3-tricarboxylate <=> Pyruvate + Succinate (R00409, EC 4.1.3.30). Catalysed by isocitrate/methylisocitrate lyase: LH86_06470.
Propanoyl-CoA <=> Propionyladenylate. Propionyladenylate + CoA <=> AMP + Propanoyl-CoA (R00926, EC 6.2.1.1). Catalysed by acetyl-CoA synthetase: LH86_06830.
Propionyladenylate <=> Propanoate. ATP + Propanoate <=> Diphosphate + Propionyladenylate (R01354, EC 6.2.1.1). Catalysed by acetyl-CoA synthetase: LH86_06830.
Propanoyl phosphate <=> Propanoyl-CoA. Propanoyl-CoA + Orthophosphate <=> Propanoyl phosphate + CoA (R00921, EC 2.3.1.8). Catalysed by phosphate acetyltransferase: LH86_20245.
2-Oxobutanoate <=> Propanoyl-CoA. 2-Oxobutanoate + CoA <=> Propanoyl-CoA + Formate (R06987, EC 2.3.1.54). Catalysed by formate C-acetyltransferase: LH86_01765, LH86_12135.
Enzyme N6-(dihydrolipoyl)lysine => Enzyme N6-(lipoyl)lysine. Enzyme N6-(dihydrolipoyl)lysine + NAD+ <=> Enzyme N6-(lipoyl)lysine + NADH + H+ (R07618, EC 1.8.1.4). Catalysed by dihydrolipoyl dehydrogenase: LH86_09125.
Propanoate <=> Propanoyl phosphate. ATP + Propanoate <=> ADP + Propanoyl phosphate (R01353, EC 2.7.2.1, 2.7.2.15). Catalysed by acetate kinase: LH86_20240; propionate kinase: LH86_01770.
Propenoyl-CoA => Propanoyl-CoA. Propanoyl-CoA + NADP+ <=> Propenoyl-CoA + NADPH + H+ (R00919, EC 1.3.1.-). Catalysed by acrylyl-CoA reductase (NADPH): LH86_03120.
beta-Alanine <=> 3-Oxopropanoate. beta-Alanine + 2-Oxoglutarate <=> 3-Oxopropanoate + L-Glutamate (R00908, EC 2.6.1.19). Catalysed by 4-aminobutyrate aminotransferase: LH86_04005.
Acetyl-CoA => Malonyl-CoA. ATP + Acetyl-CoA + HCO3- <=> ADP + Orthophosphate + Malonyl-CoA (R00742, EC 6.4.1.2). Catalysed by acetyl-CoA carboxylase, biotin carboxylase subunit: LH86_03145; acetyl-CoA carboxylase carboxyl transferase subunit alpha: LH86_09405; acetyl-CoA carboxylase carboxyl transferase subunit beta: LH86_20390; acetyl-CoA carboxylase biotin carboxyl carrier protein: LH86_03140.
(S)-Methylmalonate semialdehyde => Propanoyl-CoA. (S)-Methylmalonate semialdehyde + CoA + NAD+ <=> Propanoyl-CoA + CO2 + NADH + H+ (R00935, EC 1.2.1.27). Catalysed by malonate-semialdehyde dehydrogenase (acetylating) / methylmalonate-semialdehyde dehydrogenase: LH86_02030.
Succinate <=> Succinyl-CoA. ATP + Succinate + CoA <=> ADP + Orthophosphate + Succinyl-CoA (R00405, EC 6.2.1.5). Catalysed by succinyl-CoA synthetase alpha subunit: LH86_11135; succinyl-CoA synthetase beta subunit: sucC (LH86_11130).
Glycerone phosphate => Methylglyoxal. Glycerone phosphate <=> Methylglyoxal + Orthophosphate (R01016, EC 4.2.3.3). Catalysed by methylglyoxal synthase: LH86_12405.
Methylglyoxal => Hydroxyacetone. Methylglyoxal + NADPH + H+ <=> Hydroxyacetone + NADP+ (R02528, EC 1.1.1.-). Catalysed by NADP-dependent alcohol dehydrogenase: LH86_02090.

[Compounds on the reference map, across all species]
Acetyl-CoA; Oxaloacetate; Succinate; Thiamin diphosphate; Malonyl-CoA; Succinyl-CoA; beta-Alanine; Propanoyl-CoA; 2-Oxobutanoate; Glycerone phosphate; Propanoate; (S)-Lactate; 3-Oxopropanoate; (S)-Lactaldehyde; Propanal; Acrylic acid; Methylglyoxal; Propane-1,2-diol; (S)-Methylmalonyl-CoA; Propynoate; Lactoyl-CoA; Propenoyl-CoA; 3-Hydroxypropanoate; (R)-Methylmalonyl-CoA; Methylmalonate; 2-Methylcitrate; beta-Alanyl-CoA; Propanoyl phosphate; (Z)-But-2-ene-1,2,3-tricarboxylate; (2S,3R)-3-Hydroxybutane-1,2,3-tricarboxylate; Hydroxyacetone; 3-Hydroxypropionyl-CoA; Propane-1-ol; Propionyladenylate; 2-Hydroxybutanoic acid; 3-Oxopropionyl-CoA; (S)-Methylmalonate semialdehyde; Enzyme N6-(lipoyl)lysine; Enzyme N6-(dihydrolipoyl)lysine; 2-(alpha-Hydroxypropyl)thiamine diphosphate; Enzyme N6-(S-propyldihydrolipoyl)lysine; 2-Methyl-trans-aconitate

[Related pathways]
Glycolysis / Gluconeogenesis; Citrate cycle (TCA cycle); Glycine, serine and threonine metabolism; Cysteine and methionine metabolism; Valine, leucine and isoleucine degradation; beta-Alanine metabolism; Pyruvate metabolism; C5-Branched dibasic acid metabolism; Pantothenate and CoA biosynthesis
